A KEGG organism pathway
Organism: Yersinia pestis Harbin 35 (biovar Medievalis) (Prokaryotes > Bacteria > Enterobacteria > Yersinia)
The steps and any description are KEGG's general ones. This genome's genes are matched to them by orthology.

Reactions:
- Propenoyl-CoA <=> 3-Hydroxypropionyl-CoA. 3-Hydroxypropionyl-CoA <=> Propenoyl-CoA + H2O (R03045, EC 4.2.1.17). Catalysed by 3-hydroxyacyl-CoA dehydrogenase / enoyl-CoA hydratase / 3-hydroxybutyryl-CoA epimerase: YPC_1498; 3-hydroxyacyl-CoA dehydrogenase / enoyl-CoA hydratase / 3-hydroxybutyryl-CoA epimerase / enoyl-CoA isomerase: fadB (YPC_0474).
- 3-Oxopropanoate => Acetyl-CoA. 3-Oxopropanoate + CoA + NAD+ <=> Acetyl-CoA + CO2 + NADH + H+ (R00705, EC 1.2.1.18, 1.2.1.27). Catalysed by malonate-semialdehyde dehydrogenase (acetylating) / methylmalonate-semialdehyde dehydrogenase: YPC_3300.
- 3-Oxopropanoate => Acetyl-CoA. 3-Oxopropanoate + CoA + NADP+ <=> Acetyl-CoA + CO2 + NADPH + H+ (R00706, EC 1.2.1.18). Catalysed by malonate-semialdehyde dehydrogenase (acetylating) / methylmalonate-semialdehyde dehydrogenase: YPC_3300.
- (Z)-But-2-ene-1,2,3-tricarboxylate <=> (2S,3R)-3-Hydroxybutane-1,2,3-tricarboxylate. (2S,3R)-3-Hydroxybutane-1,2,3-tricarboxylate <=> (Z)-But-2-ene-1,2,3-tricarboxylate + H2O (R04425, EC 4.2.1.99). Catalysed by aconitate hydratase 2 / 2-methylisocitrate dehydratase: acnB (YPC_3748).
- Propanoyl-CoA <=> Propionyladenylate. Propionyladenylate + CoA <=> AMP + Propanoyl-CoA (R00926, EC 6.2.1.1). Catalysed by acetyl-CoA synthetase: acs (YPC_0757).
- Propionyladenylate <=> Propanoate. ATP + Propanoate <=> Diphosphate + Propionyladenylate (R01354, EC 6.2.1.1). Catalysed by acetyl-CoA synthetase: acs.
- Propanoyl phosphate <=> Propanoyl-CoA. Propanoyl-CoA + Orthophosphate <=> Propanoyl phosphate + CoA (R00921, EC 2.3.1.8). Catalysed by phosphate acetyltransferase: pta (YPC_1545).
- 2-Oxobutanoate <=> Propanoyl-CoA. 2-Oxobutanoate + CoA <=> Propanoyl-CoA + Formate (R06987, EC 2.3.1.54). Catalysed by formate C-acetyltransferase: pflB (YPC_2789).
- Enzyme N6-(dihydrolipoyl)lysine => Enzyme N6-(lipoyl)lysine. Enzyme N6-(dihydrolipoyl)lysine + NAD+ <=> Enzyme N6-(lipoyl)lysine + NADH + H+ (R07618, EC 1.8.1.4). Catalysed by dihydrolipoyl dehydrogenase: YPC_0298, lpd (YPC_3752).
- Propanoate <=> Propanoyl phosphate. ATP + Propanoate <=> ADP + Propanoyl phosphate (R01353, EC 2.7.2.1). Catalysed by acetate kinase: ackA (YPC_1547).
- Propenoyl-CoA => Propanoyl-CoA. Propanoyl-CoA + NADP+ <=> Propenoyl-CoA + NADPH + H+ (R00919, EC 1.3.1.-). Catalysed by acrylyl-CoA reductase (NADPH): yhdH (YPC_4344).
- beta-Alanine <=> 3-Oxopropanoate. beta-Alanine + 2-Oxoglutarate <=> 3-Oxopropanoate + L-Glutamate (R00908, EC 2.6.1.19). Catalysed by 4-aminobutyrate aminotransferase: goaG (YPC_1277).
- Acetyl-CoA => Malonyl-CoA. ATP + Acetyl-CoA + HCO3- <=> ADP + Orthophosphate + Malonyl-CoA (R00742, EC 6.4.1.2). Catalysed by acetyl-CoA carboxylase, biotin carboxylase subunit: accC (YPC_4349); acetyl-CoA carboxylase carboxyl transferase subunit alpha: accA (YPC_1099); acetyl-CoA carboxylase carboxyl transferase subunit beta: accD (YPC_1521); acetyl-CoA carboxylase biotin carboxyl carrier protein: accB (YPC_4348).
- (S)-Methylmalonate semialdehyde => Propanoyl-CoA. (S)-Methylmalonate semialdehyde + CoA + NAD+ <=> Propanoyl-CoA + CO2 + NADH + H+ (R00935, EC 1.2.1.27). Catalysed by malonate-semialdehyde dehydrogenase (acetylating) / methylmalonate-semialdehyde dehydrogenase: YPC_3300.
- Succinate <=> Succinyl-CoA. ATP + Succinate + CoA <=> ADP + Orthophosphate + Succinyl-CoA (R00405, EC 6.2.1.5). Catalysed by succinyl-CoA synthetase alpha subunit: sucD (YPC_1169); succinyl-CoA synthetase beta subunit: sucC (YPC_1168).
- Glycerone phosphate => Methylglyoxal. Glycerone phosphate <=> Methylglyoxal + Orthophosphate (R01016, EC 4.2.3.3). Catalysed by methylglyoxal synthase: mgsA (YPC_2720).
- Methylglyoxal => Hydroxyacetone. Methylglyoxal + NADPH + H+ <=> Hydroxyacetone + NADP+ (R02528, EC 1.1.1.-). Catalysed by NADP-dependent alcohol dehydrogenase: yqhD (YPC_3896).

Name of this pathway: Propanoate metabolism - Yersinia pestis Harbin 35 (biovar Medievalis)
KEGG pathway yph00640
Class: Metabolism > Carbohydrate metabolism
